One subsystem of AGORA2 Bacillus cereus BDRD ST196, a genome-scale metabolic model of Bacillus cereus BDRD ST196, version 2.01: 18 reactions and 40 genes.

1. 3-deoxy-D-arabino-heptulosonate 7-phosphate synthetase, EC 4.1.2.15
   D-Erythrose 4-phosphate + Water + Phosphoenolpyruvate => 2-Dehydro-3-deoxy-D-arabino-heptonate 7-phosphate + hydrogenphosphate  (cytosol)
   Genes: unknown gene and BCERE0014_RS13495 and unknown gene

2. 3-dehydroquinate synthase, EC 4.2.3.4
   2-Dehydro-3-deoxy-D-arabino-heptonate 7-phosphate => 3-Dehydroquinate + hydrogenphosphate  (cytosol)
   Genes: WP_002011826.1 or BCERE0014_RS06860

3. 3-dehydroquinate dehydratase, irreversible, EC 4.2.1.10
   3-Dehydroquinate => 3-Dehydroshikimate + Water  (cytosol)
   Genes: BCERE0014_RS19250 or WP_002015049.1

4. 3-Dehydroshikimate hydro-lyase, EC 4.2.1.118
   3-Dehydroshikimate => Protocatechuate + Water  (cytosol)
   Genes: WP_002031414.1

5. shikimate dehydrogenase, EC 1.1.1.25
   3-Dehydroshikimate + proton + Nicotinamide adenine dinucleotide phosphate - reduced <=> Nicotinamide adenine dinucleotide phosphate + Shikimate  (cytosol)
   Genes: BCERE0014_RS19895 or WP_002034081.1

6. shikimate kinase, EC 2.7.1.71
   ATP + Shikimate => ADP + proton + Shikimate 5-phosphate  (cytosol)
   Genes: 526976.3.868_1.peg

7. 3-phosphoshikimate 1-carboxyvinyltransferase, EC 2.5.1.19
   Phosphoenolpyruvate + Shikimate 5-phosphate <=> 5-O-(1-Carboxyvinyl)-3-phosphoshikimate + hydrogenphosphate  (cytosol)
   Genes: 526976.3.3816.peg or 526976.3.5264.peg

8. chorismate synthase, EC 4.2.3.5
   5-O-(1-Carboxyvinyl)-3-phosphoshikimate => chorismate + hydrogenphosphate  (cytosol)
   Genes: 526976.3.3812_9.peg or 526976.3.5267_9.peg

9. chorismate mutase, EC 5.4.99.5
   chorismate => Prephenate  (cytosol)
   Genes: 526976.3.1339_10.peg or 526976.3.1340_10.peg or 526976.3.5268_10.peg or 526976.3.5673_10.peg

10. L-arogenate aminotransferase
   L-Arogenate + 2-Oxoglutarate <=> L-glutamate + Prephenate  (cytosol)
   Genes: BCERE0014_RS06070 or WP_002030584.1

11. Phenylalanine Transaminase, EC 2.6.1.1, 2.6.1.42, 2.6.1.5, 2.6.1.57, 2.6.1.58, 2.6.1.9
   2-Oxoglutarate + L-phenylalanine <=> L-glutamate + keto-phenylpyruvate  (cytosol)
   Genes: 526976.3.1582_21.peg or 526976.3.3814_17_20.peg or 526976.3.3814_17_20.peg or 526976.3.3842_16_21.peg or 526976.3.3842_16_21.peg or 526976.3.406_21.peg or 526976.3.4266_21.peg or 526976.3.4887_21.peg or 526976.3.4897_21.peg or 526976.3.4972_21.peg or 526976.3.4973_21.peg or 526976.3.5266_17_20.peg or 526976.3.5266_17_20.peg or 526976.3.5365_21.peg

12. D-Phenylalanine:2-oxoglutarate aminotransferase
   2-Oxoglutarate + D-Phenylalanine <=> D-Glutamate + keto-phenylpyruvate  (cytosol)
   Genes: WP_033709578.1 or WP_016102085.1

13. Phenylpyruvate:Oxygen Oxidoreductase (Hydroxylating, Decarboxylating), EC 1.13.11.27
   O2 + keto-phenylpyruvate => 2-Hydroxyphenylacetate + Carbon dioxide  (cytosol)
   Genes: (BCERE0014_RS01120 or WP_002140158.1) or (WP_002140158.1 or BCERE0014_RS01120)

14. L-arogenate:2-oxoglutarate aminotransferase, EC 2.6.1.57
   L-Arogenate + Oxaloacetate <=> L-aspartate + Prephenate  (cytosol)
   Genes: 526976.3.1582_21.peg or 526976.3.3814_17_20.peg or 526976.3.3814_17_20.peg or 526976.3.3842_16_21.peg or 526976.3.3842_16_21.peg or 526976.3.406_21.peg or 526976.3.4266_21.peg or 526976.3.4887_21.peg or 526976.3.4897_21.peg or 526976.3.4972_21.peg or 526976.3.4973_21.peg or 526976.3.5266_17_20.peg or 526976.3.5266_17_20.peg or 526976.3.5365_21.peg

15. prephenate dehydratase, EC 4.2.1.51
   proton + Prephenate => Carbon dioxide + Water + keto-phenylpyruvate  (cytosol)
   Genes: 526976.3.1079_13.peg

16. 3,4-dihydroxy-L-phenylalanine:oxygen oxidoreductase (deaminating)
   2 L-dopa <=> 2 3-(4-hydroxyphenyl)pyruvate + 2 Ammonium  (cytosol)
   Genes: WP_002140949.1

17. HMR_6802, EC 2.1.1.-
   N-methyltyraminium + S-Adenosyl-L-methionine => Hordenine + S-Adenosyl-L-homocysteine + proton  (cytosol)
   Genes: WP_002030397.1 or BCERE0014_RS05335

18. L-Phenylalanine ammonia-lyase
   L-phenylalanine <=> trans-Cinnamate + Ammonium  (cytosol)
   Genes: BCERE0014_RS16120 or WP_002033511.1

Subsystem: Phenylalanine metabolism